iPfu, Genome-scale metabolic model of Pyrococcus furiosus Strain DSM 3638 (zhanglab/GEM-iPfu): "Central carbon metabolism, Pentose bisphosphate pathway"
Organism: an organism or community that the file does not name
8 reactions and 6 genes.

1. AMP phosphorylase (AMPpase), EC 2.4.2.57
   Phosphate + AMP -> Adenine + D-Ribose 1,5-bisphosphate (R15P)  (cytosol)
   Genes: PF1607
   Evidence: PMID 23065974

2. Adenosine phosphorylase (APP)
   Phosphate + Adenosine <-> Adenine + alpha-D-Ribose 1-phosphate (R1P)  (cytosol)
   Genes: PF0016
   Evidence: PMID 25822915

3. ADP-dependent ribose-1-phosphate 5-kinase (R1P kinase), EC 2.7.1.212
   ADP + alpha-D-Ribose 1-phosphate (R1P) -> AMP + D-Ribose 1,5-bisphosphate (R15P)  (cytosol)
   Genes: PF1886
   Evidence: PMID 25822915

4. Ribose 1,5-bisphosphate isomerase (R15P isomerase), EC 5.3.1.29
   D-Ribose 1,5-bisphosphate (R15P) -> D-Ribulose 1,5-bisphosphate (RuBP)  (cytosol)
   Genes: PF0122
   Evidence: PMID 17303759

5. Ribulose 1,5-bisphosphate carboxylase (RubisCO), type III, EC 4.1.1.39
   H2O + CO2 + D-Ribulose 1,5-bisphosphate (RuBP) <-> 2 3-Phospho-D-glycerate (3PG)  (cytosol)
   Genes: PF1156
   Evidence: PMID 17303759

6. Guanosine phosphorylase (GPP)
   Phosphate + Guanosine <-> Guanine + alpha-D-Ribose 1-phosphate (R1P)  (cytosol)
   Genes: PF0853
   Evidence: PMID 25822915

7. CMP phosphorylase (CMPpase), EC 2.4.2.57
   Phosphate + CMP -> Cytosine + D-Ribose 1,5-bisphosphate (R15P)  (cytosol)
   Genes: PF1607
   Evidence: PMID 23065974

8. UMP phosphorylase (UMPpase), EC 2.4.2.57
   Phosphate + UMP -> Uracil + D-Ribose 1,5-bisphosphate (R15P)  (cytosol)
   Genes: PF1607
   Evidence: PMID 23065974

Genes: PF1156, PF0122, PF1607, PF1886, PF0016, PF0853